Path2Models BMID000000140877: Cysteine and methionine metabolism
Organism: Legionella pneumophila subsp. pneumophila (strain Philadelphia 1 / ATCC 33152 / DSM 7513)
14 reactions and 10 genes.
The model assigns no subsystems; reactions are grouped by the KEGG pathway of their KEGG reaction, so a group may be only a fragment of its pathway. Arrows are two-way because the pipeline did not curate directions.

reaction | equation | compartment | EC | gene rule | PMID
MNXR861_i: ATP:L-aspartate 4-phosphotransferase | ATP + L-aspartate(1-) <=> 4-phosphonato-L-aspartic acid(2-) + ADP | intracellular | 2.7.2.4 | lpg1811 | -
MNXR832_i: L-Aspartate-4-semialdehyde:NADP+ oxidoreductase (phosphorylating) | H(+) + 4-phosphonato-L-aspartic acid(2-) + NADPH <=> L-aspartate 4-semialdehyde + NADP(+) + phosphate | intracellular | 1.2.1.11 | lpg2302 | -
MNXR1361_i: L-cystathionine L-homocysteine-lyase (deaminating; pyruvate-forming) | H2O + L-cystathionine dizwitterion <=> homocysteine zwitterion + NH4(+) + pyruvate | intracellular | 4.4.1.8 | lpg0890 | -
MNXR578_i: S-Adenosyl-L-homocysteine hydrolase | S-adenosyl-L-homocysteine + H2O <=> homocysteine zwitterion + adenosine | intracellular | 3.3.1.1 | lpg2021 or lpg2172 | -
MNXR1351_i: L-Cystine L-Cysteine-lyase (deaminating) | H2O + L-cystine zwitterion <=> NH4(+) + pyruvate + 3-disulfanyl-L-alanine zwitterion | intracellular | 4.4.1.1, 4.4.1.8 | lpg0890 | -
MNXR32753_i: L-Cysteine hydrogen-sulfide-lyase (deaminating; pyruvate-forming) | H2O + L-cysteine zwitterion <=> H(+) + NH4(+) + pyruvate + hydrogen sulfide | intracellular | 4.1.99.1, 4.4.1.1, 4.4.1.8 | lpg0890 | -
MNXR30965_i: O3-acetyl-L-serine:hydrogen-sulfide 2-amino-2-carboxyethyltransferase | acetate + L-cysteine zwitterion <=> O-acetyl-L-serine zwitterion + hydrogen sulfide | intracellular | 2.5.1.47, 2.5.1.49, 2.5.1.65, 4.2.99.8 | lpg2951 | -
MNXR3487_i: ATP:L-methionine S-adenosyltransferase | H2O + ATP + L-methionine zwitterion <=> diphosphate(3-) + S-adenosyl-L-methionine + phosphate | intracellular | 2.5.1.6 | lpg2022 | -
MNXR59724_i: S-Adenosyl-L-methionine:DNA (cytosine-5-)-methyltransferase | H(+) + a DNA 5-methylcytosine + S-adenosyl-L-homocysteine <=> DNA-Cytosines + S-adenosyl-L-methionine | intracellular | 2.1.1.37 | lpg1236 | -
MNXR4815_i: L-Serine hydro-lyase | 2-aminoacrylic acid + H2O <=> L-serine | intracellular | 4.3.1.17 | lpg0790 | -
MNXR31786_i: L-cysteate:2-oxoglutarate aminotransferase | 2-oxoglutarate + L-cysteate(1-) <=> 3-sulfonatopyruvate(2-) + L-glutamate | intracellular | 2.6.1.1 | lpg0070 | -
MNXR54915_i: 3-sulfino-L-alanine:2-oxoglutarate aminotransferase | 2-oxoglutarate + 3-sulfino-L-alanine <=> 3-sulfinyl-pyruvate + L-glutamate | intracellular | 2.6.1.-, 2.6.1.1 | lpg0070 | -
MNXR30967_i: L-Cysteine:2-oxoglutarate aminotransferase | 2-oxoglutarate + L-cysteine zwitterion <=> 3-mercaptopyruvate + L-glutamate | intracellular | 2.6.1.1, 2.6.1.3 | lpg0070 | -
MNXR1357_i: L-cysteine:2-oxoglutarate aminotransferase | 2-oxoglutarate + L-cysteine zwitterion <=> 3-mercaptopyruvate + glutamate(1-) | intracellular | 2.6.1.1 | lpg0070 | -